One subsystem of SRR9205826.asm1 (Gibbons-Lab/2021_microbiome_course_data), a genome-scale metabolic model of an organism or community that the file does not name: 16 reactions and 6 genes.
The model file names no subsystems; reactions are grouped by the subsystem or pathway that their identifiers have in BiGG, VMH, KEGG or MetaCyc, so a group may be only a fragment of its pathway.

1. Ampicilin  transport out via proton antiport TtgABC system  cytoplasmexternal
   Ampicillin [cytosol] + H+ [periplasm] → Ampicillin [extracellular space] + H+ [cytosol]
   Genes: k141_23_8 or (k141_14_26 and k141_77_29 and k141_93_234)

2. Ampicilin  transport out via proton antiport TtgABC system  periplasmexternal
   Ampicillin [periplasm] + H+ [periplasm] → Ampicillin [extracellular space] + H+ [cytosol]
   Genes: k141_23_8 or (k141_14_26 and k141_77_29 and k141_93_234)

3. Chloramphenicol extrusion
   Chloramphenicol [cytosol] + H+ [periplasm] → Chloramphenicol [extracellular space] + H+ [cytosol]
   Genes: k141_23_8 or (k141_14_26 and k141_77_29 and k141_93_234)

4. Chloramphenicol extrusion via ABC system
   ATP [cytosol] + Chloramphenicol [cytosol] + H2O [cytosol] → ADP [cytosol] + Chloramphenicol [extracellular space] + H+ [cytosol] + Phosphate [cytosol]
   Genes: k141_52_158

5. Formaldehyde extrusion pump
   Formaldehyde [cytosol] + H+ [periplasm] → Formaldehyde [extracellular space] + H+ [cytosol]
   Genes: k141_14_26 and k141_77_29 and k141_93_234

6. Formaldehyde extrusion  pp
   Formaldehyde [cytosol] + H+ [periplasm] → Formaldehyde [periplasm] + H+ [cytosol]
   Genes: k141_33_168

7. Indole transport out via proton antiport  cytosolexternal
   H+ [periplasm] + Indole [cytosol] → H+ [cytosol] + Indole [extracellular space]
   Genes: k141_23_8 or (k141_14_26 and k141_77_29 and k141_93_234)

8. Indole transport out via proton antiport  periplasmexternal
   H+ [periplasm] + Indole [periplasm] → H+ [cytosol] + Indole [extracellular space]
   Genes: k141_23_8 or (k141_14_26 and k141_77_29 and k141_93_234)

9. M xylene  transport out via proton antiport  cytosolexternal
   H+ [periplasm] + M-Xylene [cytosol] → H+ [cytosol] + M-Xylene [extracellular space]
   Genes: k141_23_8 or (k141_14_26 and k141_77_29 and k141_93_234)

10. M xylene transport out via proton antiport  periplasmexternal
   H+ [periplasm] + M-Xylene [periplasm] → H+ [cytosol] + M-Xylene [extracellular space]
   Genes: k141_23_8 or (k141_14_26 and k141_77_29 and k141_93_234)

11. Phenylethanol extrusiont via ABC system
   ATP [cytosol] + H2O [cytosol] + Phenylethyl alcohol [cytosol] → ADP [cytosol] + H+ [cytosol] + Phenylethyl alcohol [extracellular space] + Phosphate [cytosol]
   Genes: k141_52_158

12. P xylene  transport out via proton antiport  cytosolexternal
   H+ [periplasm] + P-methyltoluene [cytosol] → H+ [cytosol] + P-methyltoluene [extracellular space]
   Genes: k141_23_8 or (k141_14_26 and k141_77_29 and k141_93_234)

13. P xylene transport out via proton antiport  periplasmexternal
   H+ [periplasm] + P-methyltoluene [periplasm] → H+ [cytosol] + P-methyltoluene [extracellular space]
   Genes: k141_23_8 or (k141_14_26 and k141_77_29 and k141_93_234)

14. Toluene  transport out via proton antiport  cytosolexternal
   H+ [periplasm] + Toluene [cytosol] → H+ [cytosol] + Toluene [extracellular space]
   Genes: k141_23_8 or (k141_14_26 and k141_77_29 and k141_93_234)

15. Toluene transport out via proton antiport  periplasmexternal
   H+ [periplasm] + Toluene [periplasm] → H+ [cytosol] + Toluene [extracellular space]
   Genes: k141_23_8 or (k141_14_26 and k141_77_29 and k141_93_234)

16. Tetracycline transport via TtgABC  system
   H+ [periplasm] + Tetracycline [cytosol] → H+ [cytosol] + Tetracycline [extracellular space]
   Genes: k141_23_8 or (k141_14_26 and k141_77_29 and k141_93_234)

Genes: k141_23_8, k141_14_26, k141_77_29, k141_93_234, k141_52_158, k141_33_168

Subsystem: Transport, solvent extrusion